AAA028A23_SEED_model (joshamilton/Hamilton_acI_2017): Cysteine and methionine metabolism
Organism: an organism or community that the file does not name
5 reactions and 4 genes.
The model file names no subsystems; reactions are grouped by the subsystem or pathway that their identifiers have in BiGG, VMH, KEGG or MetaCyc, so a group may be only a fragment of its pathway.

1. O-Acetyl-L-homoserine succinate-lyase (adding cysteine) (rxn02302_c0), EC 4.2.99.9
   O-Acetyl-L-homoserine + L-Cysteine ⇌ Cystathionine + Acetate  (cytosol_0)
   Genes: AAA028A23_CDS_989

2. 5-Methyltetrahydrofolate:L-homocysteine S-methyltransferase (rxn00693_c0), EC 2.1.1.14
   5-Methyltetrahydrofolate + Homocysteine ⇌ L-Methionine + Tetrahydrofolate  (cytosol_0)
   Genes: AAA028A23_CDS_897

3. ATP:L-methione S-adenosyltransferase (rxn00126_c0), EC 2.5.1.6
   L-Methionine + ATP + H2O → Phosphate + S-Adenosyl-L-methionine + PPi  (cytosol_0)
   Genes: AAA028A23_CDS_875

4. L-methionine:oxidized-thioredoxin S-oxidoreductase (rxn06077_c0), EC 1.8.4.13
   trdox + L-Methionine + H2O ⇌ L-Methionine S-oxide + trdrd  (cytosol_0)
   Genes: AAA028A23_CDS_991

5. O-Succinyl-L-homoserine succinate-lyase (adding cysteine) (rxn00740_c0), EC 2.5.1.48
   H2O + O-Succinyl-L-homoserine → H+ + Succinate + NH3 + 2-Oxobutyrate  (cytosol_0)
   Genes: AAA028A23_CDS_989

Genes: AAA028A23_CDS_989, AAA028A23_CDS_897, AAA028A23_CDS_875, AAA028A23_CDS_991